One subsystem of KBase model GCF_000816845.1, a genome-scale metabolic model of Rhizobium gallicum bv. gallicum R602sp: 3 reactions and 4 genes.
The model file names no subsystems; reactions are grouped by the subsystem or pathway that their identifiers have in BiGG, VMH, KEGG or MetaCyc, so a group may be only a fragment of its pathway.

1. D-Gluconate:NADP+ 5-oxidoreductase, EC 1.1.1.69
   NADP + GLCN <-> NADPH + H+ + 5-Dehydrogluconate  (cytosol)
   Genes: RGR602_RS27465 and RGR602_RS26665
   KEGG R01740

2. L-Idonate:NADP oxidoreductase, EC 1.1.1.128, 1.1.1.264
   NADP + L-Idonate <-> NADPH + H+ + 5-Dehydrogluconate  (cytosol)
   Genes: RGR602_RS14945 and RGR602_RS26675
   KEGG R05684

3. L-Idonate:NAD oxidoreductase, EC 1.1.1.264, 1.1.1.366
   NAD + L-Idonate <-> NADH + H+ + 5-Dehydrogluconate  (cytosol)
   Genes: RGR602_RS26675 and RGR602_RS14945
   KEGG R05683

Subsystem: L-idonate degradation